One subsystem of Pseudomonas_SEED_model (gregmedlock/psy_recon), a genome-scale metabolic model of an organism or community that the file does not name: 4 reactions and 4 genes.
The model file names no subsystems; reactions are grouped by the subsystem or pathway that their identifiers have in BiGG, VMH, KEGG or MetaCyc, so a group may be only a fragment of its pathway.

1. trans-2-Methyl-5-isopropylhexa-2,5-dienal dehydrogenase, EC 1.2.1.-
   H2O + NAD + trans-2-Methyl-5-isopropylhexa-2,5-dienal <=> NADH + 2 H+ + trans-2-Methyl-5-isopropylhexa-2,5-dienoic acid  (cytosol_0)
   Genes: AAO57559.1 or AAO55693.1

2. cis-2-Methyl-5-isopropylhexa-2,5-dienal dehydrogenase, EC 1.2.1.-
   H2O + NAD + cis-2-Methyl-5-isopropylhexa-2,5-dienal <=> NADH + 2 H+ + cis-2-Methyl-5-isopropylhexa-2,5-dienoic acid  (cytosol_0)
   Genes: AAO57559.1 or AAO55693.1

3. 2-hydroxy-4-isopropenylcyclohexane-1-carboxyl-CoA hydro-lyase, EC 4.2.1.-
   H2O + Perillyl-CoA <=> 2-Hydroxy-4-isopropenylcyclohexane-1-carboxyl-CoA  (cytosol_0)
   Genes: AAO56437.1

4. 3-Isopropylbut-3-enoyl-CoA thioesterase, EC 3.1.2.-
   H2O + 3-Isopropylbut-3-enoyl-CoA <=> CoA + 2 H+ + 3-Isopropylbut-3-enoic acid  (cytosol_0)
   Genes: AAO55079.1

Genes: AAO57559.1, AAO55693.1, AAO56437.1, AAO55079.1

Subsystem: Limonene and pinene degradation